One subsystem of Fischerella-sp-NIES-3754 (paromita98/RECONSTRUCTION-OF-GENOME-SCALE-METABOLIC-MODEL), a genome-scale metabolic model of an organism or community that the file does not name: 3 reactions and 2 genes.

reaction | equation | compartment | EC | gene rule | PMID
5,10-methylenetetrahydrofolate:NADP+ oxidoreductase | NADP + 5-10-Methylenetetrahydrofolate ⇌ NADPH + 5-10-Methenyltetrahydrofolate | cytosol | 1.5.1.5 | NZ_AP017305_1_4584906_4584049 | -
5,10-Methenyltetrahydrofolate 5-hydrolase(decyclizing) | H2O + 5-10-Methenyltetrahydrofolate ⇌ H+ + 10-Formyltetrahydrofolate | cytosol | 3.5.4.9 | NZ_AP017305_1_4584906_4584049 | -
10-Formyltetrahydrofolate amidohydrolase | H2O + 10-Formyltetrahydrofolate → H+ + Formate + Tetrahydrofolate | cytosol | 3.5.1.10 | NZ_AP017305_1_164241_165068 | -

Subsystem: formaldehyde oxidation VII (THF pathway)